beta-Alanine metabolism in Lacticaseibacillus casei UCD174
Subsystem of Lactobacillus casei UCD174 (Tjmoutinho/Lactobacillus), a genome-scale metabolic model of Lacticaseibacillus casei UCD174. It holds 3 reactions and 4 genes.
The model file names no subsystems; reactions are grouped by the subsystem or pathway that their identifiers have in BiGG, VMH, KEGG or MetaCyc, so a group may be only a fragment of its pathway.

1. N-Acetyl-beta-alanine amidohydrolase (rxn00658_c), EC 3.5.1.21
   H2O + N-Acetyl-beta-alanine ⇌ Acetate + beta-Alanine  (cytosol)
   Genes: 1051659_._3_._peg_._1977 or 1051659_._3_._peg_._397

2. 3-aminopropanal:NAD+ oxidoreductase (rxn00653_c), EC 1.2.1.-, 1.2.1.19, 1.2.1.3
   NADH + 2 H+ + beta-Alanine ⇌ H2O + NAD + 3-Aminopropanal  (cytosol)
   Genes: 1051659_._3_._peg_._2724

3. beta-alanyl-CoA ammonia-lyase (acryloyl-CoA-forming) (rxn02182_c), EC 4.3.1.6
   beta-Alanyl-CoA ⇌ NH3 + Acrylyl-CoA  (cytosol)
   Genes: 1051659_._3_._peg_._3091

Genes: 1051659_._3_._peg_._1977, 1051659_._3_._peg_._397, 1051659_._3_._peg_._3091, 1051659_._3_._peg_._2724